A KEGG organism pathway
Organism: Francisella tularensis subsp. tularensis TIGB03 (Prokaryotes > Bacteria > other Gammaproteobacteria > Francisella)
The steps and any description are KEGG's general ones. This genome's genes are matched to them by orthology.

Reaction sequence 1
1) Acetyl-CoA + Oxaloacetate <=> Citrate. Citrate + CoA <=> Acetyl-CoA + H2O + Oxaloacetate (R00351, EC 2.3.3.1). Catalysed by citrate synthase: gltA (FTU_0067).
2) Citrate => Isocitrate. Citrate <=> cis-Aconitate + H2O (R01325, EC 4.2.1.3). Catalysed by aconitate hydratase: acnA (FTU_0083). Then: Isocitrate <=> cis-Aconitate + H2O (R01900, EC 4.2.1.3). Catalysed by aconitate hydratase: acnA. Alternatively: Citrate <=> Isocitrate (R01324, EC 4.2.1.3). Catalysed by aconitate hydratase: acnA.
3) Isocitrate => 2-Oxoglutarate. Isocitrate + NADP+ <=> Oxalosuccinate + NADPH + H+ (R01899, EC 1.1.1.42). Catalysed by isocitrate dehydrogenase: idh (FTU_1541). Then: Oxalosuccinate <=> 2-Oxoglutarate + CO2 (R00268, EC 1.1.1.42). Catalysed by isocitrate dehydrogenase: idh. Alternatively: Isocitrate + NADP+ <=> 2-Oxoglutarate + CO2 + NADPH + H+ (R00267, EC 1.1.1.42). Catalysed by isocitrate dehydrogenase: idh.
4) 2-Oxoglutarate + Enzyme N6-(lipoyl)lysine => [Dihydrolipoyllysine-residue succinyltransferase] S-succinyldihydrolipoyllysine. 2-Oxoglutarate + Thiamin diphosphate <=> 3-Carboxy-1-hydroxypropyl-ThPP + CO2 (R00621, EC 1.2.4.2). Catalysed by 2-oxoglutarate dehydrogenase E1 component: sucA (FTU_0072). Then: 3-Carboxy-1-hydroxypropyl-ThPP + Enzyme N6-(lipoyl)lysine <=> [Dihydrolipoyllysine-residue succinyltransferase] S-succinyldihydrolipoyllysine + Thiamin diphosphate (R03316, EC 1.2.4.2). Catalysed by 2-oxoglutarate dehydrogenase E1 component: sucA. Alternatively: 2-Oxoglutarate + Enzyme N6-(lipoyl)lysine <=> [Dihydrolipoyllysine-residue succinyltransferase] S-succinyldihydrolipoyllysine + CO2 (R01700, EC 1.2.4.2). Catalysed by 2-oxoglutarate dehydrogenase E1 component: sucA.
5) [Dihydrolipoyllysine-residue succinyltransferase] S-succinyldihydrolipoyllysine => Succinyl-CoA + Enzyme N6-(dihydrolipoyl)lysine. Succinyl-CoA + Enzyme N6-(dihydrolipoyl)lysine <=> CoA + [Dihydrolipoyllysine-residue succinyltransferase] S-succinyldihydrolipoyllysine (R02570, EC 2.3.1.61). Catalysed by 2-oxoglutarate dehydrogenase E2 component (dihydrolipoamide succinyltransferase): sucB (FTU_0073).
6) Enzyme N6-(dihydrolipoyl)lysine => Enzyme N6-(lipoyl)lysine. Enzyme N6-(dihydrolipoyl)lysine + NAD+ <=> Enzyme N6-(lipoyl)lysine + NADH + H+ (R07618, EC 1.8.1.4). Catalysed by dihydrolipoyl dehydrogenase: lpd (FTU_1498).
7) Succinyl-CoA <=> Succinate. ATP + Succinate + CoA <=> ADP + Orthophosphate + Succinyl-CoA (R00405, EC 6.2.1.5). Catalysed by succinyl-CoA synthetase alpha subunit: sucD (FTU_0553); succinyl-CoA synthetase beta subunit: sucC (FTU_0554).
8) Succinate <=> Fumarate. Quinone + Succinate <=> Hydroquinone + Fumarate (R02164, EC 1.3.5.1). Catalysed by succinate dehydrogenase flavoprotein subunit: sdhA (FTU_0070); succinate dehydrogenase iron-sulfur subunit: sdhB (FTU_0071); succinate dehydrogenase cytochrome b subunit: sdhC (FTU_0068); succinate dehydrogenase membrane anchor subunit: sdhD (FTU_0069).
9) Fumarate <=> (S)-Malate. (S)-Malate <=> Fumarate + H2O (R01082, EC 4.2.1.2). Catalysed by fumarate hydratase, class I: fumA (FTU_1608); fumarate hydratase, class II: fumC1 (FTU_0286), fumC2 (FTU_0369).
10) (S)-Malate <=> Oxaloacetate. (S)-Malate + NAD+ <=> Oxaloacetate + NADH + H+ (R00342, EC 1.1.1.37). Catalysed by malate dehydrogenase: mdh (FTU_0582).

Reaction sequence 2
1) Glycerone phosphate <=> D-Glyceraldehyde 3-phosphate. D-Glyceraldehyde 3-phosphate <=> Glycerone phosphate (R01015, EC 5.3.1.1). Catalysed by triosephosphate isomerase (TIM): tpiA (FTU_0076).
2) D-Glyceraldehyde 3-phosphate <=> 3-Phospho-D-glyceroyl phosphate. D-Glyceraldehyde 3-phosphate + Orthophosphate + NAD+ <=> 3-Phospho-D-glyceroyl phosphate + NADH + H+ (R01061, EC 1.2.1.12). Catalysed by glyceraldehyde 3-phosphate dehydrogenase (phosphorylating): gapA (FTU_1392).
3) 3-Phospho-D-glyceroyl phosphate <=> 3-Phospho-D-glycerate. ATP + 3-Phospho-D-glycerate <=> ADP + 3-Phospho-D-glyceroyl phosphate (R01512, EC 2.7.2.3). Catalysed by phosphoglycerate kinase: pgk (FTU_1391).
4) 3-Phospho-D-glycerate <=> 2-Phospho-D-glycerate. 2-Phospho-D-glycerate <=> 3-Phospho-D-glycerate (R01518, EC 5.4.2.12). Catalysed by 2,3-bisphosphoglycerate-independent phosphoglycerate mutase: gpmI (FTU_1355).
5) 2-Phospho-D-glycerate <=> Phosphoenolpyruvate. 2-Phospho-D-glycerate <=> Phosphoenolpyruvate + H2O (R00658, EC 4.2.1.11). Catalysed by enolase 1/2/3: eno (FTU_0751).
6) Phosphoenolpyruvate => Pyruvate. ATP + Pyruvate <=> ADP + Phosphoenolpyruvate (R00200, EC 2.7.1.40). Catalysed by pyruvate kinase: pyk (FTU_1390).

Reaction sequence 3
1) D-Fructose 6-phosphate + D-Glyceraldehyde 3-phosphate <=> D-Erythrose 4-phosphate + D-Xylulose 5-phosphate (R01067, EC 2.2.1.1). Catalysed by transketolase: tktA (FTU_1393).
2) D-Erythrose 4-phosphate + D-Fructose 6-phosphate <=> Sedoheptulose 7-phosphate + D-Glyceraldehyde 3-phosphate. Sedoheptulose 7-phosphate + D-Glyceraldehyde 3-phosphate <=> D-Erythrose 4-phosphate + D-Fructose 6-phosphate (R08575, EC 2.2.1.2). Catalysed by transaldolase: talA (FTU_1129).
3) Sedoheptulose 7-phosphate + D-Glyceraldehyde 3-phosphate <=> D-Ribose 5-phosphate + D-Xylulose 5-phosphate (R01641, EC 2.2.1.1). Catalysed by transketolase: tktA.
4) D-Xylulose 5-phosphate <=> D-Ribulose 5-phosphate. D-Ribulose 5-phosphate <=> D-Xylulose 5-phosphate (R01529, EC 5.1.3.1). Catalysed by ribulose-phosphate 3-epimerase: rpe (FTU_0829).
5) D-Ribulose 5-phosphate <=> D-Ribose 5-phosphate. D-Ribose 5-phosphate <=> D-Ribulose 5-phosphate (R01056, EC 5.3.1.6). Catalysed by ribose 5-phosphate isomerase A: rpiA (FTU_1241).

Reaction sequence 4
1) Glycine + Lipoylprotein <=> [Protein]-S8-aminomethyldihydrolipoyllysine + CO2 (R03425, EC 1.4.4.2). Catalysed by glycine cleavage system P protein (glycine dehydrogenase) subunit 1: gcvP1 (FTU_0463); glycine cleavage system P protein (glycine dehydrogenase) subunit 2: gcvP2 (FTU_0464).
2) [Protein]-S8-aminomethyldihydrolipoyllysine + Tetrahydrofolate <=> Dihydrolipoylprotein + 5,10-Methylenetetrahydrofolate + Ammonia (R04125, EC 2.1.2.10). Catalysed by glycine cleavage system T protein (aminomethyltransferase): gcvT (FTU_0461).
3) Dihydrolipoylprotein => Lipoylprotein. Dihydrolipoylprotein + NAD+ <=> Lipoylprotein + NADH + H+ (R03815, EC 1.8.1.4). Catalysed by dihydrolipoyl dehydrogenase: lpd.
4) From the substrate of step 2: Glycine + Tetrahydrofolate => Ammonia + 5,10-Methylenetetrahydrofolate. Glycine + Tetrahydrofolate + NAD+ <=> 5,10-Methylenetetrahydrofolate + Ammonia + CO2 + NADH + H+ (R01221, EC 1.4.1.27). Catalysed by glycine cleavage system P protein (glycine dehydrogenase) subunit 1: gcvP1; glycine cleavage system P protein (glycine dehydrogenase) subunit 2: gcvP2; dihydrolipoyl dehydrogenase: lpd; glycine cleavage system T protein (aminomethyltransferase): gcvT; glycine cleavage system H protein: gcvH1 (FTU_0462), gcvH2 (FTU_0852).

Reaction sequence 5
1) 3-Phospho-D-glycerate => 3-Phosphonooxypyruvate. 3-Phospho-D-glycerate + NAD+ <=> 3-Phosphonooxypyruvate + NADH + H+ (R01513, EC 1.1.1.95). Catalysed by D-3-phosphoglycerate dehydrogenase / 2-oxoglutarate reductase: serA (FTU_1262).
2) 3-Phosphonooxypyruvate => O-Phospho-L-serine. O-Phospho-L-serine + 2-Oxoglutarate <=> 3-Phosphonooxypyruvate + L-Glutamate (R04173, EC 2.6.1.52). Catalysed by phosphoserine aminotransferase: serC (FTU_0607).
3) O-Phospho-L-serine => L-Serine. O-Phospho-L-serine + H2O <=> L-Serine + Orthophosphate (R00582, EC 3.1.3.3). Catalysed by phosphoserine phosphatase: FTU_0613.

Reaction sequence 6
1) Acetyl-CoA <=> Acetyl phosphate. Acetyl-CoA + Orthophosphate <=> CoA + Acetyl phosphate (R00230, EC 2.3.1.8). Catalysed by phosphate acetyltransferase: pta (FTU_1756).
2) Acetyl phosphate <=> Acetate. ATP + Acetate <=> ADP + Acetyl phosphate (R00315, EC 2.7.2.1). Catalysed by acetate kinase: tdcD (FTU_1755).

Reaction sequence 7 (genes listed for only part of it)
1) CO2 + D-Ribulose 1,5-bisphosphate => 3-Phospho-D-glycerate. Reaction R00024. No gene is listed for this step.
2) 3-Phospho-D-glycerate <=> 3-Phospho-D-glyceroyl phosphate. Reaction R01512 (pgk), as in step 3 of reaction sequence 2.
3) 3-Phospho-D-glyceroyl phosphate <=> D-Glyceraldehyde 3-phosphate. Reaction R01061 (gapA), as in step 2 of reaction sequence 2.
4) D-Glyceraldehyde 3-phosphate <=> Glycerone phosphate. Reaction R01015 (tpiA), as in step 1 of reaction sequence 2.
5) D-Glyceraldehyde 3-phosphate + Glycerone phosphate <=> D-Fructose 1,6-bisphosphate. D-Fructose 1,6-bisphosphate <=> Glycerone phosphate + D-Glyceraldehyde 3-phosphate (R01068, EC 4.1.2.13). Catalysed by fructose-bisphosphate aldolase, class II: fbaB (FTU_1389).
6) D-Fructose 1,6-bisphosphate => D-Fructose 6-phosphate. D-Fructose 1,6-bisphosphate + H2O <=> D-Fructose 6-phosphate + Orthophosphate (R00762, EC 3.1.3.11). Catalysed by fructose-1,6-bisphosphatase II: glpX (FTU_1637).
7) D-Fructose 6-phosphate + D-Glyceraldehyde 3-phosphate <=> D-Erythrose 4-phosphate + D-Xylulose 5-phosphate. Reaction R01067 (tktA), as in step 1 of reaction sequence 3.
8) D-Erythrose 4-phosphate + Glycerone phosphate => Sedoheptulose 1,7-bisphosphate. Sedoheptulose 1,7-bisphosphate <=> Glycerone phosphate + D-Erythrose 4-phosphate (R01829, EC 4.1.2.13). Catalysed by fructose-bisphosphate aldolase, class II: fbaB.
9) From the product of step 7: D-Erythrose 4-phosphate + D-Fructose 6-phosphate <=> Sedoheptulose 7-phosphate + D-Glyceraldehyde 3-phosphate. Reaction R08575 (talA), as in step 2 of reaction sequence 3.
10) From the product of step 8: Sedoheptulose 1,7-bisphosphate => Sedoheptulose 7-phosphate. Reaction R01845. No gene is listed for this step.
11) Sedoheptulose 7-phosphate + D-Glyceraldehyde 3-phosphate <=> D-Ribose 5-phosphate + D-Xylulose 5-phosphate. Reaction R01641 (tktA), as in step 3 of reaction sequence 3.
12) D-Ribose 5-phosphate <=> D-Ribulose 5-phosphate. Reaction R01056 (rpiA), as in step 5 of reaction sequence 3.
13) From the product of step 11: D-Xylulose 5-phosphate <=> D-Ribulose 5-phosphate. Reaction R01529 (rpe), as in step 4 of reaction sequence 3.
14) D-Ribulose 5-phosphate => D-Ribulose 1,5-bisphosphate. Reaction R01523. No gene is listed for this step.

Reaction sequence 8 (genes listed for only part of it)
1) alpha-D-Glucose => alpha-D-Glucose 6-phosphate. ATP + alpha-D-Glucose <=> ADP + alpha-D-Glucose 6-phosphate (R01786, EC 2.7.1.2). Catalysed by glucokinase: glk1 (FTU_1322); glucokinase: FTU_0970.
2) alpha-D-Glucose 6-phosphate <=> D-Fructose 6-phosphate (R13199, EC 5.3.1.9). Catalysed by glucose-6-phosphate isomerase: pgi (FTU_1341).
3) D-Fructose 6-phosphate => D-Fructose 1,6-bisphosphate. Reaction R00756 or R05805. No gene is listed for this step.
4) D-Fructose 1,6-bisphosphate <=> Glycerone phosphate + D-Glyceraldehyde 3-phosphate. Reaction R01068 (fbaB), as in step 5 of reaction sequence 7.
5) Glycerone phosphate <=> D-Glyceraldehyde 3-phosphate. Reaction R01015 (tpiA), as in step 1 of reaction sequence 2.
6) D-Glyceraldehyde 3-phosphate <=> 3-Phospho-D-glyceroyl phosphate. Reaction R01061 (gapA), as in step 2 of reaction sequence 2.
7) 3-Phospho-D-glyceroyl phosphate <=> 3-Phospho-D-glycerate. Reaction R01512 (pgk), as in step 3 of reaction sequence 2.
8) 3-Phospho-D-glycerate <=> 2-Phospho-D-glycerate. Reaction R01518 (gpmI), as in step 4 of reaction sequence 2.
9) 2-Phospho-D-glycerate <=> Phosphoenolpyruvate. Reaction R00658 (eno), as in step 5 of reaction sequence 2.
10) Phosphoenolpyruvate => Pyruvate. Reaction R00200 (pyk), as in step 6 of reaction sequence 2.

Further reactions
- Acetyl-CoA => Malonyl-CoA. ATP + Acetyl-CoA + HCO3- <=> ADP + Orthophosphate + Malonyl-CoA (R00742, EC 6.4.1.2). Catalysed by acetyl-CoA carboxylase, biotin carboxylase subunit: accC (FTU_0524); acetyl-CoA carboxylase carboxyl transferase subunit alpha: accA (FTU_1513); acetyl-CoA carboxylase carboxyl transferase subunit beta: accD (FTU_0429); acetyl-CoA carboxylase biotin carboxyl carrier protein: accB (FTU_0523).
- (S)-3-Hydroxybutanoyl-CoA <=> Acetoacetyl-CoA. (S)-3-Hydroxybutanoyl-CoA + NAD+ <=> Acetoacetyl-CoA + NADH + H+ (R01975, EC 1.1.1.35). Catalysed by 3-hydroxyacyl-CoA dehydrogenase: fadB (FTU_1545).
- Pyruvate => Phosphoenolpyruvate. ATP + Pyruvate + Orthophosphate <=> AMP + Phosphoenolpyruvate + Diphosphate (R00206, EC 2.7.9.1). Catalysed by pyruvate, orthophosphate dikinase: ppdK (FTU_0233).
- Glycine => L-Serine. 5,10-Methylenetetrahydrofolate + Glycine + H2O <=> Tetrahydrofolate + L-Serine (R00945, EC 2.1.2.1). Catalysed by glycine hydroxymethyltransferase: glyA (FTU_1272).
- (S)-Malate <=> Pyruvate. (S)-Malate + NAD+ <=> Pyruvate + CO2 + NADH + H+ (R00214, EC 1.1.1.38). Catalysed by malate dehydrogenase (oxaloacetate-decarboxylating): maeA (FTU_0956).
- 10-Formyltetrahydrofolate => 5,10-Methenyltetrahydrofolate. 5,10-Methenyltetrahydrofolate + H2O <=> 10-Formyltetrahydrofolate + H+ (R01655, EC 3.5.4.9). Catalysed by methylenetetrahydrofolate dehydrogenase (NADP+) / methenyltetrahydrofolate cyclohydrolase: folD (FTU_0931).
- 5,10-Methenyltetrahydrofolate => 5,10-Methylenetetrahydrofolate. 5,10-Methylenetetrahydrofolate + NADP+ <=> 5,10-Methenyltetrahydrofolate + NADPH (R01220, EC 1.5.1.5). Catalysed by methylenetetrahydrofolate dehydrogenase (NADP+) / methenyltetrahydrofolate cyclohydrolase: folD.
- Oxaloacetate => Phosphoenolpyruvate. ATP + Oxaloacetate <=> ADP + Phosphoenolpyruvate + CO2 (R00341, EC 4.1.1.49). Catalysed by phosphoenolpyruvate carboxykinase (ATP): pckA (FTU_0500).
- D-Ribose 5-phosphate <=> 5-Phospho-alpha-D-ribose 1-diphosphate. ATP + D-Ribose 5-phosphate <=> AMP + 5-Phospho-alpha-D-ribose 1-diphosphate (R01049, EC 2.7.6.1). Catalysed by ribose-phosphate pyrophosphokinase: prsA (FTU_0717).
- (Z)-But-2-ene-1,2,3-tricarboxylate <=> (2S,3R)-3-Hydroxybutane-1,2,3-tricarboxylate. (2S,3R)-3-Hydroxybutane-1,2,3-tricarboxylate <=> (Z)-But-2-ene-1,2,3-tricarboxylate + H2O (R04425, EC 4.2.1.99). Catalysed by aconitate hydratase A / 2-methylisocitrate dehydratase: acnA.
- Pyruvate => Acetyl-CoA. Pyruvate + CoA + NAD+ <=> Acetyl-CoA + CO2 + NADH + H+ (R00209, EC 1.2.1.104). Catalysed by pyruvate dehydrogenase E1 component: aceE (FTU_1500); dihydrolipoyl dehydrogenase: lpd; pyruvate dehydrogenase E2 component (dihydrolipoyllysine-residue acetyltransferase): aceF (FTU_1499).
- 2-Oxoglutarate => Succinyl-CoA. 2-Oxoglutarate + CoA + NAD+ <=> Succinyl-CoA + CO2 + NADH + H+ (R08549, EC 1.2.1.105). Catalysed by 2-oxoglutarate dehydrogenase E1 component: sucA; dihydrolipoyl dehydrogenase: lpd; 2-oxoglutarate dehydrogenase E2 component (dihydrolipoamide succinyltransferase): sucB.
- alpha-D-Glucose 6-phosphate <=> beta-D-Fructose 6-phosphate (R02740, EC 5.3.1.9). Catalysed by glucose-6-phosphate isomerase: pgi.
- L-Serine => Ammonia + Pyruvate. L-Serine <=> Pyruvate + Ammonia (R00220, EC 4.3.1.17). Catalysed by L-serine dehydratase: sdaA (FTU_0622).
- Formate => CO2. Formate + NAD+ <=> H+ + CO2 + NADH (R00519, EC 1.17.1.9). Catalysed by formate dehydrogenase: fdh (FTU_1702).

The pathway described above: Carbon metabolism - Francisella tularensis subsp. tularensis TIGB03
KEGG pathway ftg01200
Class: Pathway map

Modules complete in this genome
- Serine biosynthesis, glycerate-3P => serine (M00020)
- Citrate cycle, first carbon oxidation, oxaloacetate => 2-oxoglutarate (M00010)
- Citrate cycle, second carbon oxidation, 2-oxoglutarate => oxaloacetate (M00011)
- Glycolysis, core module involving three-carbon compounds (M00002)
- PRPP biosynthesis, ribose-5P => PRPP (M00005)
- Pentose phosphate pathway, non-oxidative phase, fructose-6P => ribose-5P (M00007)
- Citrate cycle (TCA cycle, Krebs cycle) (M00009)
- Glycine cleavage system (M00621)
- Phosphate acetyltransferase-acetate kinase pathway, acetyl-CoA => acetate (M00579)
- Pyruvate oxidation, pyruvate => acetyl-CoA (M00307)
